Organism: Bos taurus
Category: Metabolic
Propagated by homology from PW042630

## Description
A triglyceride (TG, triacylglycerol, TAG, or triacylglyceride) is an ester derived from glycerol and three fatty acids. Triglycerides are the main constituents of body fat in humans and other animals, as well as vegetable fat. They are also present in the blood to enable the bidirectional transference of adipose fat and blood glucose from the liver, and are a major component of human skin oils. (Wikipedia) De novo biosynthesis of triglycerides is also known as the phosphatidic acid pathway, and it is mainly associated with the liver and adipose tissue. All membrane-localized enzymes are coloured dark green in the image. First, dihydroxyacetone phosphate (or glycerone phosphate) from glycolysis is used by the cytosolic enzyme glycerol-3-phosphate dehydrogenase [NAD(+)] to synthesize sn-glycerol 3-phosphate. Second, the mitochondrial outer membrane enzyme glycerol-3-phosphate acyltransferase esterifies an acyl-group to the sn-1 position of sn-glycerol 3-phosphate to form 1-acyl-sn-glycerol 3-phosphate (lysophosphatidic acid or LPA). The next three steps are localized to the endoplasmic reticulum membrane. The enzyme 1-acyl-sn-glycerol-3-phosphate acyltransferase converts LPA into phosphatidic acid (1,2-diacyl-sn-glycerol 3-phosphate) by esterifying an acyl-group to the sn-2 position of the glycerol backbone. Next, magnesium-dependent phosphatidate phosphatase catalyzes the conversion of phosphatidic acid into diacylglycerol. Last, the enzyme diacylglycerol O-acyltransferase synthesizes triacylglycerol from diacylglycerol and a fatty acyl-CoA.

## Reactions among these elements
1. PA(i-22:0/16:0) + Water => DG(i-22:0/16:0/0:0) + Phosphate; enzyme: Phosphatidate phosphatase
2. DG(i-22:0/16:0/0:0) + Tridecanoyl-CoA => TG(i-22:0/16:0/13:0) + Coenzyme A; enzyme: Diacylglycerol O-acyltransferase
3. Dihydroxyacetone phosphate + NADH => Glycerol 3-phosphate + NAD; enzyme: Glycerol-3-phosphate dehydrogenase [NAD(+)], cytoplasmic (GPD1)
4. Isodocosanoyl-CoA + Glycerol 3-phosphate => Coenzyme A + LysoPA(i-22:0/0:0); enzyme: Glycerol-3-phosphate acyltransferase (GNPAT)

## Proteins
Glycerol-3-phosphate dehydrogenase [NAD(+)], cytoplasmic (GPD1, Q5EA88)

## Metabolites
Coenzyme A; DG(i-22:0/16:0/0:0); Dihydroxyacetone phosphate; Glycerol 3-phosphate; Hydrogen Ion; Isodocosanoyl-CoA; LysoPA(i-22:0/0:0); NAD; NADH; PA(i-22:0/16:0); Phosphate; TG(i-22:0/16:0/13:0); Tridecanoyl-CoA; Water

Pathway: De Novo Triacylglycerol Biosynthesis TG(i-22:0/16:0/13:0) (PW166789)